Glyoxylate and dicarboxylate metabolism in Escherichia coli O26 H11 str CVM10021
Subsystem of AGORA2 Escherichia coli O26 H11 str CVM10021, a genome-scale metabolic model of Escherichia coli O26 H11 str CVM10021, version 2.01. It holds 17 reactions and 25 genes.

- Formate + Nicotinamide adenine dinucleotide -> Carbon dioxide + Nicotinamide adenine dinucleotide - reduced in the cytosol. Formate Dehydrogenase (EC 1.2.1.2), encoded by BC55_RS08630 or BC55_RS0128875 or BC55_RS08625 or BC55_RS01360 or (BC55_RS12625 or BC55_RS12630) or BC55_RS12615 or BC55_RS12620 or BC55_RS12635.
- glycolaldehyde + Water + Nicotinamide adenine dinucleotide <-> glycolate + 2 proton + Nicotinamide adenine dinucleotide - reduced in the cytosol. Glycolaldehyde dehydrogenase (EC 1.2.1.21), encoded by BC55_RS17375.
- glycolate + O2 -> glyoxylate + Hydrogen peroxide in the cytosol. Glycolate oxidase (EC 1.1.3.15), encoded by unknown gene and BC55_RS04505.
- 2 glyoxylate + proton -> 2-Hydroxy-3-oxopropanoate + Carbon dioxide in the cytosol. glyoxalate carboligase (EC 4.1.1.47), encoded by BC55_RS14125.
- 3-hydroxypyruvate <-> 2-Hydroxy-3-oxopropanoate in the cytosol. hydroxypyruvate isomerase (EC 5.3.1.22), encoded by BC55_RS14555 or BC55_RS14120.
- 2-Hydroxy-3-oxopropanoate + proton + Nicotinamide adenine dinucleotide - reduced -> D-glycerate + Nicotinamide adenine dinucleotide in the cytosol. tartronate semialdehyde reductase irreversible, encoded by BC55_RS14115 or BC55_RS18580.
- 2-Hydroxy-3-oxopropanoate + proton + Nicotinamide adenine dinucleotide phosphate - reduced <-> D-glycerate + Nicotinamide adenine dinucleotide phosphate in the cytosol. tartronate semialdehyde reductase, NADP (EC 1.1.1.60), encoded by BC55_RS14115 or BC55_RS18580.
- Coenzyme A + proton + L-malate <-> Acetyl-CoA + glyoxylate + Water in the cytosol. Glyoxylate synthase, reversible (EC 2.3.3.9), encoded by 1165950.3.199_44.peg or 1165950.3.4585_45.peg.
- glycolate + Ubiquinone-8 -> glyoxylate + Ubiquinol-8 in the cytosol. Glycolate oxidase (EC 1.1.3.15), encoded by BC55_RS04495 and BC55_RS04505 and BC55_RS04500.
- glycolate + Menaquinone 8 -> glyoxylate + Menaquinol 8 in the cytosol. Glycolate oxidase (EC 1.1.3.15), encoded by BC55_RS04500 and BC55_RS04505 and BC55_RS04495.
- 2-Demethylmenaquinone 8 + glycolate -> 2-Demethylmenaquinol 8 + glyoxylate in the cytosol. Glycolate oxidase (EC 1.1.3.15), encoded by BC55_RS04505 and BC55_RS04495 and BC55_RS04500.
- proton + (S)-lactaldehyde + Nicotinamide adenine dinucleotide - reduced <-> (S)-propane-1,2-diol + Nicotinamide adenine dinucleotide in the cytosol. lacaldehyde reductase (S-propane-1,2-diol forming) (EC 1.1.1.77), encoded by BC55_RS14230.
- 2-phosphonatoglycolate(3-) + Water -> glycolate + hydrogenphosphate in the cytosol. Phosphoglycolate Phosphatase (EC 3.1.3.18), encoded by BC55_RS11060.
- proton + L-tartrate -> Carbon dioxide + D-glycerate in the cytosol. (R,R)-tartrate carboxy-lyase (D-glycerate-forming), irreversible, encoded by BC55_RS01175 and BC55_RS01175.
- L-tartrate -> Water + Oxaloacetate in the cytosol. L(+)-tartrate dehydratase (EC 4.2.1.32), encoded by BC55_RS10280 or BC55_RS10285.
- Nicotinamide adenine dinucleotide + L-tartrate <-> proton + Nicotinamide adenine dinucleotide - reduced + Oxaloglycolate in the cytosol. tartrate dehydrogenase (EC 1.1.1.93), encoded by BC55_RS01175 and BC55_RS01175.
- Nicotinamide adenine dinucleotide + meso-Tartrate <-> proton + Nicotinamide adenine dinucleotide - reduced + Oxaloglycolate in the cytosol. meso-Tartaric acid:NAD+ oxidoreductase (EC 1.1.1.93), encoded by BC55_RS01175 and BC55_RS01175.